AGORA2 Escherichia coli DEC7C: Vitamin B6 metabolism
Organism: Escherichia coli DEC7C
15 reactions and 18 genes.

1. Erythrose 4-phosphate dehydrogenase, EC 1.2.1.72
   D-Erythrose 4-phosphate + H2O + NAD+ ⇌ 4-Phospho-D-erythronate + 2 H+ + NADH  (cytosol)
   Genes: 868167.3.1549.peg
   MetaNetX MNXR1822

2. Erythronate 4-phosphate (4per) dehydrogenase, EC 1.1.1.290
   4-Phospho-D-erythronate + NAD+ ⇌ H+ + NADH + 2-Oxo-3-hydroxy-4-phosphobutanoate  (cytosol)
   Genes: 868167.3.2720_3.peg
   MetaNetX MNXR4160

3. O-Phospho-4-hydroxy-L-threonine:2-oxoglutarate aminotransferase, EC 2.6.1.52
   L-glutamate + 2-Oxo-3-hydroxy-4-phosphobutanoate ⇌ 2-Oxoglutarate + O-Phospho-4-hydroxy-L-threonine  (cytosol)
   Genes: 868167.3.973.peg
   MetaNetX MNXR32039

4. 4-Hydroxy-L-threonine synthase, EC 4.2.3.1
   H2O + O-Phospho-4-hydroxy-L-threonine → 4-Hydroxy-L-threonine + phosphate  (cytosol)
   Genes: ECDEC7C_RS23425 or WP_000781063.1
   MetaNetX MNXR239

5. NAD-dependent threonine 4-phosphate dehydrogenase, EC 1.1.1.262
   NAD+ + O-Phospho-4-hydroxy-L-threonine ⇌ 2-Amino-3-oxo-4-phosphonooxybutyrate + H+ + NADH  (cytosol)
   Genes: 868167.3.167_6.peg
   MetaNetX MNXR85368

6. 4-hydroxythreonine-4-phosphate dehydrogenase, EC 1.1.1.262
   2-Amino-3-oxo-4-phosphonooxybutyrate + H+ → 3-Amino-2-oxopropyl phosphate + CO2  (cytosol)
   Genes: ECDEC7C_RS23205
   MetaNetX MNXR85587

7. pyridoxine 5-phosphate synthase, EC 2.6.99.2
   3-Amino-2-oxopropyl phosphate + 1-deoxy-D-xylulose 5-phosphate → 2 H2O + H+ + Pyridoxine 5-phosphate + phosphate  (cytosol)
   Genes: 868167.3.2950.peg
   MetaNetX MNXR8716

8. Pyridoxine 5-Phosphate Oxidase, EC 1.4.3.5
   O2 + Pyridoxine 5-phosphate → Hydrogen peroxide + Pyridoxal 5-phosphate  (cytosol)
   Genes: 868167.3.1917.peg
   MetaNetX MNXR4138

9. Pyridoxal 5-Phosphate Phosphatase, EC 3.1.3.74
   H2O + Pyridoxal 5-phosphate → phosphate + Pyridoxal  (cytosol)
   Genes: 868167.3.827_16.peg
   Rhea 20536; KEGG R00173; MetaNetX MNXR103368

10. Pyridoxal Kinase, EC 2.7.1.35
   ATP + Pyridoxal → ADP + H+ + Pyridoxal 5-phosphate  (cytosol)
   Genes: 868167.3.1915_11.peg or 868167.3.2800_11.peg
   Rhea 10227; KEGG R00174; MetaNetX MNXR103361

11. pyridoxine 5-phosphate oxidase (anaerboic, EC 1.4.3.5
   NAD+ + Pyridoxine 5-phosphate → H+ + NADH + Pyridoxal 5-phosphate  (cytosol)

12. 4-(phosphonooxy)threonine:NAD oxidoreductase
   NAD+ + O-Phospho-4-hydroxy-L-threonine ⇌ 3-Amino-2-oxopropyl phosphate + CO2 + NADH  (cytosol)
   Genes: ECDEC7C_RS23205

13. Pyridoxamine Kinase, EC 2.7.1.35
   ATP + Pyridoxamine → ADP + H+ + Pyridoxamine 5-phosphate  (cytosol)
   Genes: (ECDEC7C_RS15215 or WP_000789751.1 or ECDEC7C_RS11165) or (WP_000241660.1 or ECDEC7C_RS23430)
   Rhea 25107; KEGG R02493; MetaNetX MNXR103357

14. Pyridoxamine 5-Phosphate Oxidase, EC 1.4.3.5
   H2O + O2 + Pyridoxamine 5-phosphate → Hydrogen peroxide + Ammonium + Pyridoxal 5-phosphate  (cytosol)
   Genes: ECDEC7C_RS15205
   MetaNetX MNXR84084

15. Pyridoxine Kinase, EC 2.7.1.35
   ATP + Pyridoxine → ADP + H+ + Pyridoxine 5-phosphate  (cytosol)
   Genes: (ECDEC7C_RS15215 or WP_000789751.1 or ECDEC7C_RS11165) or (WP_000241660.1 or ECDEC7C_RS23430)
   Rhea 25111; KEGG R01909; MetaNetX MNXR103362

Genes: ECDEC7C_RS23425, WP_000781063.1, ECDEC7C_RS23205, 868167.3.1549.peg, 868167.3.973.peg, 868167.3.1917.peg, 868167.3.2950.peg, 868167.3.2720_3.peg, 868167.3.167_6.peg, ECDEC7C_RS15205, ECDEC7C_RS15215, WP_000789751.1, ECDEC7C_RS11165, WP_000241660.1, ECDEC7C_RS23430, 868167.3.1915_11.peg, 868167.3.2800_11.peg, 868167.3.827_16.peg